Recon3D (esig626/Metabolic_Networks): Glycerophospholipid metabolism (part 2 of 2)
Organism: Homo sapiens
316 reactions and 164 genes.

reaction | equation | compartment | EC | gene rule | PMID
PCHOL2LINL_HSPLA2: Formation of 2-Linoleoylglycerophosphocholine by Phospholipase A2 | H2O + Phosphatidylcholine -> H+ + R Total 2 Position + 2-Linoleoylglycerophosphocholine | cytosol | 3.1.1.4 | PLA2G6 or PLA2G2A or PLA2G6 or PLA2G3 or PLA2G4A or PLA2G12A or PLA2G5 or PLA2G2F or PLA2G4B or PLA2G4E | 19570538, 18220755
PCHOL2OLE_HSPLA2: Formation of 2-Oleoylglycerophosphocholine by Phospholipase A2 | H2O + Phosphatidylcholine -> H+ + R Total 2 Position + 2-Oleoylglycerophosphocholine | cytosol | 3.1.1.4 | PLA2G6 or PLA2G2A or PLA2G6 or PLA2G3 or PLA2G4A or PLA2G12A or PLA2G5 or PLA2G2F or PLA2G4B or PLA2G4E | 19570538, 18220755
PCHOL2PALM_HSPLA2: Formation of 2-Palmitoylglycerophosphocholine by Phospholipase A2 | H2O + Phosphatidylcholine -> H+ + R Total 2 Position + 2-Palmitoylglycerophosphocholine | cytosol | 3.1.1.4 | PLA2G6 or PLA2G2A or PLA2G6 or PLA2G3 or PLA2G4A or PLA2G12A or PLA2G5 or PLA2G2F or PLA2G4B or PLA2G4E | 19570538, 18220755
PCHOL2STE_HSPLA2: Formation of 2-Stearoylglycerophosphocholine by Phospholipase A2 | H2O + Phosphatidylcholine -> H+ + R Total 2 Position + 2-Stearoylglycerophosphocholine | cytosol | 3.1.1.4 | PLA2G6 or PLA2G2A or PLA2G6 or PLA2G3 or PLA2G4A or PLA2G12A or PLA2G5 or PLA2G2F or PLA2G4B or PLA2G4E | 19570538, 18220755
PCHOLN15_HSPLA2: Formation of 1-Pentadecanoylglycerophosphocholine, Sn1-Lpc (15:0) by Phospholipase A2 | H2O + Phosphatidylcholine -> H+ + R Total 2 Position + 1-Pentadecanoylglycerophosphocholine, Sn1-Lpc (15:0) | cytosol | 3.1.1.4 | PLA2G6 or PLA2G2A or PLA2G6 or PLA2G3 or PLA2G4A or PLA2G12A or PLA2G5 or PLA2G2F or PLA2G4B or PLA2G4E | 19570538, 18220755
PCHOLAR_HSPLA2: Formation of 1-Arachidonoyl-Glycero-3-Phosphocholine by Phospholipase A2 | H2O + Phosphatidylcholine -> H+ + R Total 2 Position + 1-Arachidonoyl-Glycero-3-Phosphocholine | cytosol | 3.1.1.4 | PLA2G6 or PLA2G2A or PLA2G6 or PLA2G3 or PLA2G4A or PLA2G12A or PLA2G5 or PLA2G2F or PLA2G4B or PLA2G4E | 19570538, 18220755
PCHOLN183_HSPLA2: Formation of 1-Octadeca-Trienoylglycerophosphocholine, Sn1-Lpc (18:3, Delta 9, 12, 15) by Phospholipase A2 | H2O + Phosphatidylcholine -> H+ + R Total 2 Position + 1-Octadeca-Trienoylglycerophosphocholine, Sn1-Lpc (18:3, Delta 9, 12, 15) | cytosol | 3.1.1.4 | PLA2G6 or PLA2G2A or PLA2G6 or PLA2G3 or PLA2G4A or PLA2G12A or PLA2G5 or PLA2G2F or PLA2G4B or PLA2G4E | 19570538, 18220755
PCHOLN1836_HSPLA2: Formation of 1-Octadeca-Trienoylglycerophosphocholine, Sn1-Lpc (18:3, Delta 6, 9, 12) by Phospholipase A2 | H2O + Phosphatidylcholine -> H+ + R Total 2 Position + 1-Octadeca-Trienoylglycerophosphocholine, Sn1-Lpc (18:3, Delta 6, 9, 12) | cytosol | 3.1.1.4 | PLA2G6 or PLA2G2A or PLA2G6 or PLA2G3 or PLA2G4A or PLA2G12A or PLA2G5 or PLA2G2F or PLA2G4B or PLA2G4E | 19570538, 18220755
PCHOLN19_HSPLA2: Formation of 1-NoNADecanoylglycerophosphocholine, Sn1-Lpc (19:0) by Phospholipase A2 | H2O + Phosphatidylcholine -> H+ + R Total 2 Position + 1-Nonadecanoylglycerophosphocholine, Sn1-Lpc (19:0) | cytosol | 3.1.1.4 | PLA2G6 or PLA2G2A or PLA2G6 or PLA2G3 or PLA2G4A or PLA2G12A or PLA2G5 or PLA2G2F or PLA2G4B or PLA2G4E | 19570538, 18220755
PCHOLN201_HSPLA2: Formation of 1-Eicosenoylglycerophosphocholine (Delta 11) , Sn1-Lpc (20:1) by Phospholipase A2 | H2O + Phosphatidylcholine -> H+ + R Total 2 Position + 1-Eicosenoylglycerophosphocholine (Delta 11) ,Sn1-Lpc (20:1) | cytosol | 3.1.1.4 | PLA2G6 or PLA2G2A or PLA2G6 or PLA2G3 or PLA2G4A or PLA2G12A or PLA2G5 or PLA2G2F or PLA2G4B or PLA2G4E | 19570538, 18220755
PCHOLN204_HSPLA2: Formation of 1-Eicosatetraenoylglycerophosphocholine (Delta 8, 11, 14, 17), Sn1-Lpc (20:4) by Phospholipase A2 | H2O + Phosphatidylcholine -> H+ + R Total 2 Position + 1-Eicosatetraenoylglycerophosphocholine (Delta 8, 11, 14, 17), Sn1-Lpc (20:4) | cytosol | 3.1.1.4 | PLA2G6 or PLA2G2A or PLA2G6 or PLA2G3 or PLA2G4A or PLA2G12A or PLA2G5 or PLA2G2F or PLA2G4B or PLA2G4E | 19570538, 18220755
PCHOLN205_HSPLA2: Formation of 1-Eicosapentenoylglycerophosphocholine (Delta 5, 8, 11, 14, 17), Sn1-Lpc (20:5) by Phospholipase A2 | H2O + Phosphatidylcholine -> H+ + R Total 2 Position + 1-Eicosapentenoylglycerophosphocholine (Delta 5, 8, 11, 14, 17), Sn1-Lpc (20:5) | cytosol | 3.1.1.4 | PLA2G6 or PLA2G2A or PLA2G6 or PLA2G3 or PLA2G4A or PLA2G12A or PLA2G5 or PLA2G2F or PLA2G4B or PLA2G4E | 19570538, 18220755
PCHOLN224_HSPLA2: Formation of 1-Docosatetraenoylglycerophosphocholine (Delta 7, 10, 13, 16), Sn1-Lpc (22:4) by Phospholipase A2 | H2O + Phosphatidylcholine -> H+ + R Total 2 Position + 1-Docosatetraenoylglycerophosphocholine (Delta 7, 10, 13, 16), Sn1-Lpc (22:4) | cytosol | 3.1.1.4 | PLA2G6 or PLA2G2A or PLA2G6 or PLA2G3 or PLA2G4A or PLA2G12A or PLA2G5 or PLA2G2F or PLA2G4B or PLA2G4E | 19570538, 18220755
PCHOLN225_HSPLA2: Formation of 1-Docosapentenoylglycerophosphocholine (Delta 7, 10, 13, 16, 19), Sn1-Lpc (22:5)-W3 by Phospholipase A2 | H2O + Phosphatidylcholine -> H+ + R Total 2 Position + 1-Docosapentenoylglycerophosphocholine (Delta 7, 10, 13, 16, 19), Sn1-Lpc (22:5)-W3 | cytosol | 3.1.1.4 | PLA2G6 or PLA2G2A or PLA2G6 or PLA2G3 or PLA2G4A or PLA2G12A or PLA2G5 or PLA2G2F or PLA2G4B or PLA2G4E | 19570538, 18220755
PCHOLN2254_HSPLA2: Formation of 1-Docosapentenoylglycerophosphocholine (Delta 4, 7, 10, 13, 16), Sn1-Lpc (22:5)-W6 by Phospholipase A2 | H2O + Phosphatidylcholine -> H+ + R Total 2 Position + 1-Docosapentenoylglycerophosphocholine (Delta 4, 7, 10, 13, 16), Sn1-Lpc (22:5)-W6 | cytosol | 3.1.1.4 | PLA2G6 or PLA2G2A or PLA2G6 or PLA2G3 or PLA2G4A or PLA2G12A or PLA2G5 or PLA2G2F or PLA2G4B or PLA2G4E | 19570538, 18220755
PCHOLN226_HSPLA2: Formation of 1-Docosahexenoylglycerophosphocholine (Delta 4, 7, 10, 13, 16, 19), Sn1-Lpc (22:6) by Phospholipase A2 | H2O + Phosphatidylcholine -> H+ + R Total 2 Position + 1-Docosahexenoylglycerophosphocholine (Delta 4, 7, 10, 13, 16, 19), Sn1-Lpc (22:6) | cytosol | 3.1.1.4 | PLA2G6 or PLA2G2A or PLA2G6 or PLA2G3 or PLA2G4A or PLA2G12A or PLA2G5 or PLA2G2F or PLA2G4B or PLA2G4E | 19570538, 18220755
PCHOLN203_HSPLA2: Formation of 1-Dihomo-Linolenoylglycerophosphocholine (20:3, Delta 8, 11, 14), Lysopc A C20:3 by Phospholipase A2 | H2O + Phosphatidylcholine -> H+ + R Total 2 Position + 1-Dihomo-Linolenoylglycerophosphocholine (20:3, Delta 8, 11, 14), Lysopc A C20:3 | cytosol | 3.1.1.4 | PLA2G6 or PLA2G2A or PLA2G6 or PLA2G3 or PLA2G4A or PLA2G12A or PLA2G5 or PLA2G2F or PLA2G4B or PLA2G4E | 19570538, 18220755
PCHOLN24_HSPLA2: Formation of 1-Lignocericylglycerophosphocholine (24:0), Lysopc A C24 by Phospholipase A2 | H2O + Phosphatidylcholine -> H+ + R Total 2 Position + 1-Lignocericylglycerophosphocholine (24:0), Lysopc A C24 | cytosol | 3.1.1.4 | PLA2G6 or PLA2G2A or PLA2G6 or PLA2G3 or PLA2G4A or PLA2G12A or PLA2G5 or PLA2G2F or PLA2G4B or PLA2G4E | 19570538, 18220755
PCHOLN261_HSPLA2: Formation of Lysopc A C26:1 (Delta 5) by Phospholipase A2 | H2O + Phosphatidylcholine -> H+ + R Total 2 Position + Lysopc A C26:1 (Delta 5) | cytosol | 3.1.1.4 | PLA2G6 or PLA2G2A or PLA2G6 or PLA2G3 or PLA2G4A or PLA2G12A or PLA2G5 or PLA2G2F or PLA2G4B or PLA2G4E | 19570538, 18220755
PCHOLN281_HSPLA2: Formation of Lysopc A C28:1 (Delta 5) by Phospholipase A2 | H2O + Phosphatidylcholine -> H+ + R Total 2 Position + Lysopc A C28:1 (Delta 5) | cytosol | 3.1.1.4 | PLA2G6 or PLA2G2A or PLA2G6 or PLA2G3 or PLA2G4A or PLA2G12A or PLA2G5 or PLA2G2F or PLA2G4B or PLA2G4E | 19570538, 18220755
PCHOLN28_HSPLA2: Formation of Lysopc A C28:0 by Phospholipase A2 | H2O + Phosphatidylcholine -> H+ + R Total 2 Position + Lysopc A C28:0 | cytosol | 3.1.1.4 | PLA2G6 or PLA2G2A or PLA2G6 or PLA2G3 or PLA2G4A or PLA2G12A or PLA2G5 or PLA2G2F or PLA2G4B or PLA2G4E | 19570538, 18220755
PCHOLDOC_HSPLA2: Formation of 1-Docosahexaenoylglycerophosphocholine by Phospholipase A2 | H2O + Phosphatidylcholine -> H+ + R Total 2 Position + 1-Docosahexaenoylglycerophosphocholine | cytosol | 3.1.1.4 | PLA2G6 or PLA2G2A or PLA2G6 or PLA2G3 or PLA2G4A or PLA2G12A or PLA2G5 or PLA2G2F or PLA2G4B or PLA2G4E | 19570538, 18220755
PCHOLDEIC_HSPLA2: Formation of 1-Eicosadienoylglycerophosphocholine (Delta 11, 14) by Phospholipase A2 | H2O + Phosphatidylcholine -> H+ + R Total 2 Position + 1-Eicosadienoylglycerophosphocholine (Delta 11,14) | cytosol | 3.1.1.4 | PLA2G6 or PLA2G2A or PLA2G6 or PLA2G3 or PLA2G4A or PLA2G12A or PLA2G5 or PLA2G2F or PLA2G4B or PLA2G4E | 19570538, 18220755
PCHOLDET_HSPLA2: Formation of 1-Eicosatrienoylglycerophosphocholine (Delta 11, 14, 17) by Phospholipase A2 | H2O + Phosphatidylcholine -> H+ + R Total 2 Position + 1-Eicosatrienoylglycerophosphocholine (Delta 11, 14, 17) | cytosol | 3.1.1.4 | PLA2G6 or PLA2G2A or PLA2G6 or PLA2G3 or PLA2G4A or PLA2G12A or PLA2G5 or PLA2G2F or PLA2G4B or PLA2G4E | 19570538, 18220755
PCHOLHEP_HSPLA2: Formation of 1-Heptadecanoylglycerophosphocholine by Phospholipase A2 | H2O + Phosphatidylcholine -> H+ + R Total 2 Position + 1-Heptadecanoylglycerophosphocholine | cytosol | 3.1.1.4 | PLA2G6 or PLA2G2A or PLA2G6 or PLA2G3 or PLA2G4A or PLA2G12A or PLA2G5 or PLA2G2F or PLA2G4B or PLA2G4E | 19570538, 18220755
PCHOLLINL_HSPLA2: Formation of 1-Linoleoylglycerophosphocholine (Delta 9, 12) by Phospholipase A2 | H2O + Phosphatidylcholine -> H+ + R Total 2 Position + 1-Linoleoylglycerophosphocholine (Delta 9,12) | cytosol | 3.1.1.4 | PLA2G6 or PLA2G2A or PLA2G6 or PLA2G3 or PLA2G4A or PLA2G12A or PLA2G5 or PLA2G2F or PLA2G4B or PLA2G4E | 19570538, 18220755
VLDL_HSSYN: Formation of VLDL | 2 Phosphatidylcholine + 2 Cholesterol + 5 Triglyceride + 0.2 ApoB100 + 0.2 ApoC1 + 0.2 ApoC2 + 0.2 ApoC3 -> Very Low Density Lipoprotein | cytosol | - | - | -
VLDL_HSSEC: Secretion of VLDL | Very Low Density Lipoprotein [cytosol] -> Very Low Density Lipoprotein [extracellular space] | several | - | - | -
VLDL_HSDEG: Degradation of VLDL | 5 H2O + Very Low Density Lipoprotein -> 2 Cholesterol + 2 Phosphatidylcholine + 5 R Total + 5 R Total 2 Position + 5 R Total 3 Position + 5 Glycerol + 0.2 ApoB100 + 0.2 ApoC1 + 0.2 ApoC2 + 0.2 ApoC3 | extracellular space | - | - | -
IDL_HSSYN: Formation of IDL | 4 Cholesterol + 4 Triglyceride + 0.5 ApoB100 + 0.5 ApoE -> Intermediate Density Lipoprotein | extracellular space | - | - | -
IDL_HSDEG: Degradation of IDL | 4 H2O + Intermediate Density Lipoprotein -> 4 Cholesterol + 4 R Total + 4 R Total 2 Position + 4 R Total 3 Position + 4 Glycerol + 0.5 ApoB100 + 0.5 ApoE | extracellular space | - | - | -
LDL_HSSYN: Formation of LDL | 5 Cholesterol + 2 Phosphatidylcholine + Triglyceride + 2 ApoB100 -> Low Density Lipoprotein | extracellular space | - | - | -
LDL_HSDEG: Degradation of LDL | H2O + Low Density Lipoprotein -> 5 Cholesterol + 2 Phosphatidylcholine + R Total + R Total 2 Position + R Total 3 Position + Glycerol + 2 ApoB100 | extracellular space | - | - | -
HDL_HSSYN: Formation of HDL | 2 Cholesterol + 2 Phosphatidylcholine + Triglyceride + Apoa1 + ApoC1 + ApoC2 + ApoC3 + ApoE -> High Density Lipoprotein | extracellular space | - | - | -
HDL_HSDEG: Degradation of HDL | H2O + High Density Lipoprotein -> 2 Cholesterol + 2 Phosphatidylcholine + R Total + R Total 2 Position + R Total 3 Position + Glycerol + Apoa1 + ApoC1 + ApoC2 + ApoC3 + ApoE | extracellular space | - | - | -
PLA2_2e: Phospholipase A2 | H2O + Phosphatidylcholine -> H+ + 1-Acyl-Sn-Glycero-3-Phosphocholine + R Total 2 Position | extracellular space | 3.1.1.4 | PLA2G5 or PLA2G1B or PLA2G12A or PLA2G2F or PLA2G2D or PLA2G2A or PLA2G10 or PLA2G2E | 10455175, 10681567, 11031251, 11112443, 8300559, 9188469, 9272153, 9886417
HMR_0629: Phospholipase D | H2O + Phosphatidylcholine -> H+ + Choline + Phosphatidate-Ld-Pc-Pool | cytosol | 3.1.4.4 | PLD1 or PLD3 or PLD2 or PLD4 or PLD6 | 10425394, 10818442, 1869526
HMR_0597: Phosphatidate Phosphatase | H2O + Phosphatidate-Ld-Pc-Pool -> Orthophosphate + 1,2-Diacylglycerol-Ld-Pc-Pool | cytosol | 3.1.3.4 | PLPP1 or LPIN2 or PLPPR2 or PLPPR4 or PLPPR3 or LPIN3 or LPIN1 or PLPP2 or PLPP5 or PLPP3 or PLPP4 | 8403799, 9370313
HMR_0625: Diacylglycerol Cholinephosphotransferase | Cytidine-5'-Diphosphatecholine + 1,2-Diacylglycerol-Ld-Pc-Pool -> H+ + Cytidine 5'-Monophosphate + Phosphatidylcholine | cytosol | 2.7.8.2 | CHPT1 or CEPT1 | 3029085, 6295501
HMR_0630: Phospholipase A2 | H2O + Phosphatidylcholine -> 1-Acyl-Sn-Glycero-3-Phosphocholine + Fatty-Acid-Ld-Pc-Pool | cytosol | 3.1.1.4 | PLA2G10 or PLA2G3 or PLA2G4C or PLA2G4A or PLA2G2D or PLA2G12A or PLA2G5 or PLA2G12B or PLA2G2F or PLA2G4D or PLB1 or PLA2G4F or JMJD7-PLA2G4B or PLA2G1B or PLAAT3 or PLA2G6 or PLA2G2C or PLA2G4E or PLA2G2A or PLA2G2E or PLA2G4B | 11275266, 14744027, 7356635
HMR_0633: Lysophospholipase | H2O + 1-Acyl-Sn-Glycero-3-Phosphocholine -> Glycerophosphocholine + Fatty-Acid-Ld-Pc-Pool | cytosol | 3.1.1.5 | LYPLA2 or PNPLA6 or PLA2G15 or LGALS13 or CLC or PLA2G4A or LYPLA1 or PNPLA7 or PNPLA8 or PLB1 or ASPG or CLCF1 | -
HMR_0634: Phosphatidylcholine:Sterol O-Acyltransferase | Phosphatidylcholine + Cholesterol -> 1-Acyl-Sn-Glycero-3-Phosphocholine + Cholesterol Ester | cytosol | 2.3.1.43 | LCAT | 4335615, 4340992, 9829992
HMR_0669: Triacylglycerol Lipase | H2O + 1,2-Diacylglycerol-Ld-Pc-Pool -> Fatty-Acid-Ld-Pc-Pool + 1-Acylglycerol-Ld-Pc-Pool | cytosol | 3.1.1.3 | PNPLA4 or LIPE or PNPLA3 or LIPG or AADAC or DAGLA or DAGLB or PNLIPRP2 or LIPC or CEL or PNLIP or PNPLA2 or LIPF or PNLIPRP1 or PNLIPRP3 | 11812220, 15224187
HMR_0674: Acylglycerol Kinase | ATP + 1-Acylglycerol-Ld-Pc-Pool -> H+ + ADP + 1-Acylglycerol-3P-Ld-Pc-Pool | cytosol | 2.7.1.94 | AGK | -
HMR_0589: 1-Acylglycerol-3-Phosphate O-Acyltransferase | Acyl Coenzyme A-Ld-Pc-Pool + 1-Acylglycerol-3P-Ld-Pc-Pool -> CoA + Phosphatidate-Ld-Pc-Pool | cytosol | 2.3.1.51 | ABHD5 or AGPAT4 or MBOAT2 or AGPAT5 or AGPAT3 or AGPAT2 or MBOAT1 or LCLAT1 or AGPAT1 or AGPAT1 or AGPAT1 or AGPAT1 or AGPAT1 or AGPAT1 or AGPAT1 | 16620771
HMR_0680: Acylglycerol Lipase | H2O + 1-Acylglycerol-Ld-Pc-Pool -> Glycerol + Fatty-Acid-Ld-Pc-Pool | cytosol | 3.1.1.23 | MGLL or ABHD12 or ABHD6 | 15272052, 8526865, 889853, 9341166
HMR_0645: Lysophospholipase | H2O + H+ + 1-Acyl-Sn-Glycero-3-Phosphoethanolamine -> Fatty-Acid-Ld-Pe-Pool + Sn-Glycerol-3-Pe | cytosol | 3.1.1.5 | LYPLA2 or PNPLA6 or PLA2G15 or LGALS13 or CLC or PLA2G4A or LYPLA1 or PNPLA7 or PNPLA8 or PLB1 or ASPG or CLCF1 | -
HMR_0646: Sn-Glycero-3-Phosphoethanolamine Glycerophosphohydrolase | H2O + Sn-Glycerol-3-Pe -> H+ + Ethanolamine + Glycerol 3-Phosphate | cytosol | 3.1.4.2 | GPCPD1 | -
HMR_0670: Triacylglycerol Lipase | H2O + 1,2-Diacylglycerol-Ld-Pe-Pool -> Fatty-Acid-Ld-Pe-Pool + 1-Acylglycerol-Ld-Pe-Pool | cytosol | 3.1.1.3 | PNPLA4 or LIPE or PNPLA3 or LIPG or AADAC or DAGLA or DAGLB or PNLIPRP2 or LIPC or CEL or PNLIP or PNPLA2 or LIPF or PNLIPRP1 or PNLIPRP3 | 11812220, 15224187
HMR_0675: Acylglycerol Kinase | ATP + 1-Acylglycerol-Ld-Pe-Pool -> H+ + ADP + 1-Acylglycerol-3P-Ld-Pe-Pool | cytosol | 2.7.1.94 | AGK | -
HMR_0590: 1-Acylglycerol-3-Phosphate O-Acyltransferase | Acyl Coenzyme A-Ld-Pe-Pool + 1-Acylglycerol-3P-Ld-Pe-Pool -> CoA + Phosphatidate-Ld-Pe-Pool | cytosol | 2.3.1.51 | ABHD5 or AGPAT4 or MBOAT2 or AGPAT5 or AGPAT3 or AGPAT2 or MBOAT1 or LCLAT1 or AGPAT1 or AGPAT1 or AGPAT1 or AGPAT1 or AGPAT1 or AGPAT1 or AGPAT1 | 16620771
HMR_0681: Acylglycerol Lipase | H2O + 1-Acylglycerol-Ld-Pe-Pool -> Glycerol + Fatty-Acid-Ld-Pe-Pool | cytosol | 3.1.1.23 | MGLL or ABHD12 or ABHD6 | 15272052, 8526865, 889853, 9341166
HMR_0615: Ethanolaminephosphotransferase | Cytidine-5'-Diphosphate-Ethanolamine + 1,2-Diacylglycerol-Ld-Ps-Pool -> H+ + Cytidine 5'-Monophosphate + Pe-Ps-Ld-Pool | cytosol | 2.7.8.1 | CEPT1 or SELENOI | 17132865
HMR_0616: Phosphatidylserine Decarboxylase | CO2 + Pe-Ps-Ld-Pool -> H+ + Phosphatidylserine | cytosol | 4.1.1.65 | PISD | 15052332, 6859873, 9211308
PSDm_hsc: Psdm_Hsc | H+ + Phosphatidylserine -> CO2 + Phosphatidylethanolamine | cytosol | 3.2.1.18 | - | 22041191
HMR_7599: CDPethanolamine:1-Alkyl-2-Acylglycerol Ethanolaminephosphotransferase | 1-Alkyl 2-Acylglycerol + Cytidine-5'-Diphosphate-Ethanolamine -> Cytidine 5'-Monophosphate + 1-Alkyl 2-Acylglycerol 3-Phosphoethanolamine | cytosol | 2.7.8.1 | CEPT1 or SELENOI | -
HMR_0468: Diacylglycerol Cholinephosphotransferase | Cytidine-5'-Diphosphatecholine + 1,2-Diacylglycerol-Bile-Pc-Pool -> Cytidine 5'-Monophosphate + Bile-Pc-Pool | cytosol | 2.7.8.2 | CHPT1 or CEPT1 | 3029085, 6295501
r0186: Ethanolamine-Phosphate Phospho-Lyase (Deaminating) | H2O + Ethanolamine Phosphate -> Ammonium + Orthophosphate + Acetaldehyde | cytosol | 4.2.3.2 | ETNPPL | 5498429
r0537: Sphinganine-1-Phosphate Pamlmitaldehyde-Lyase Sphingolipid Metabolism | Ethanolamine Phosphate + Hexadecanal -> (2S,3R)-2-Azaniumyl-3-Hydroxyoctadecyl Phosphate | cytosol | 4.1.2.27 | SGPL1 | 11018465, 2061324, 5432798
PIK4: Phosphatidylinositol 4-Kinase | ATP + 1-Phosphatidyl-1D-Myo-Inositol -> H+ + ADP + 1-Phosphatidyl-1D-Myo-Inositol 4-Phosphate | cytosol | 2.7.1.67 | PI4KB or PI4K2A or PI4KA | 12324459, 164238, 8662589
PI4P5K: Phosphatidylinositol 4-Phosphate 5-Kinase | ATP + 1-Phosphatidyl-1D-Myo-Inositol 4-Phosphate -> H+ + ADP + Phosphatidylinositol 4,5-Bisphosphate | cytosol | 2.7.1.68 | PIKFYVE or PIP4K2B or PIKFYVE or PIP4K2C or PIP5K1A or PIP5K1C or PIP5K1B or PIP4K2B or PIP4K2A or PIKFYVE | 164238, 7852364, 8841185, 8955136
PAILPALM_HSPLA2: Formation of 1-Palmitoylglycerophosphoinositol by Phospholipase A2 | H2O + 1-Phosphatidyl-1D-Myo-Inositol -> H+ + R Total 2 Position + 1-Palmitoylglycerophosphoinositol | cytosol | 3.1.1.4 | PLA2G6 or PLA2G2A or PLA2G6 or PLA2G3 or PLA2G4A or PLA2G12A or PLA2G5 or PLA2G2F or PLA2G4B or PLA2G4E | 1464738
PAILAR_HSPLA2: Formation of 1-Arachidonoylglycerophosphoinositol by Phospholipase A2 | H2O + 1-Phosphatidyl-1D-Myo-Inositol -> H+ + R Total 2 Position + 1-Arachidonoylglycerophosphoinositol | cytosol | 3.1.1.4 | PLA2G6 or PLA2G2A or PLA2G6 or PLA2G3 or PLA2G4A or PLA2G12A or PLA2G5 or PLA2G2F or PLA2G4B or PLA2G4E | 1464738
HMR_7614: Acyl Coenzyme A:1-Alkyl-Sn-Glycero-3-Phosphocholine O-Acyltransferase | 1-Alkyl 2-Lysoglycerol 3-Phosphocholine + Acyl Coenzyme A-Ld-Tg2-Pool -> CoA + 1-Alkyl 2-Acylglycerol 3-Phosphocholine | cytosol | 2.3.1.23 | LPCAT2 or LPCAT3 or LPCAT1 or LPCAT4 | -
HMR_7615: Phospholipase A2 | H2O + 1-Alkyl 2-Acylglycerol 3-Phosphocholine -> 1-Alkyl 2-Lysoglycerol 3-Phosphocholine + Fatty-Acid-Ld-Tg2-Pool | cytosol | 3.1.1.4 | PLA2G10 or PLA2G3 or PLA2G4C or PLA2G4A or PLA2G2D or PLA2G12A or PLA2G5 or PLA2G12B or PLA2G2F or PLA2G4D or PLB1 or PLA2G4F or JMJD7-PLA2G4B or PLA2G1B or PLAAT3 or PLA2G6 or PLA2G2C or PLA2G4E or PLA2G2A or PLA2G2E or PLA2G4B | -
RE2977C: Alcohol Dehydrogenase (NADP+) | H+ + NADPH + O-Alkylglycerone Phosphate -> NADP+ + 1-Alkyl-Sn-Glycerol 3-Phosphate | cytosol | 1.1.1.2 | AKR1A1 | 3615425
AGPSx: Alkylglycerone Phosphate Synthase | Acyl-Dihydroxyacetone Phosphate + Hydroxy Alkyl Chain -> H+ + 1-Alkyldihydroxyacetone Phosphate + R Total | peroxisome | 2.5.1.26 | AGPS | -
CHATn: Choline O-Acetyltransferase | Acetyl Coenzyme A + Choline <-> Acetylcholine + CoA | nucleus | 2.3.1.6 | CHAT or CHAT or CHAT or CHAT | 10861222
DAGKn_hs: Diacylglycerol Phosphate Kinase (Homo Sapiens) | ATP + Diglyceride <-> H+ + ADP + Phosphatidate | nucleus | 2.7.1.107 | DGKZ or DGKI | -
GLYKm: Glycerol Kinase | ATP + Glycerol -> H+ + ADP + Glycerol 3-Phosphate | mitochondrion | 2.7.1.30 | GK or GK2 or GK or GK3 | 7987308
r0202m: Mitochondrial Glycerol-3-Phosphate-Dehydrogenase | NAD+ + Glycerol 3-Phosphate -> H+ + NADH + Dihydroxyacetone Phosphate | mitochondrion | - | - | 8549872
HMR_0579: Glycerol-3-Phosphate 1-O-Acyltransferase | Glycerol 3-Phosphate + Acyl Coenzyme A-Cl-Pool -> CoA + 1-Acylglycerol-3P-Cl-Pool | mitochondrion | 2.3.1.15 | GPAM or GPAT3 or GPAT4 or GPAT2 | 12573444, 17170135, 17389595
HMR_0580: 1-Acylglycerol-3-Phosphate O-Acyltransferase | Acyl Coenzyme A-Cl-Pool + 1-Acylglycerol-3P-Cl-Pool -> CoA + Phosphatidate-Cl-Pool | mitochondrion | 2.3.1.51 | ABHD5 or AGPAT4 or MBOAT2 or AGPAT5 or AGPAT3 or AGPAT2 or MBOAT1 or LCLAT1 or AGPAT1 or AGPAT1 or AGPAT1 or AGPAT1 or AGPAT1 or AGPAT1 or AGPAT1 | 16620771
HMR_0581: Phosphatidate Cytidylyltransferase | H+ + Cytidine-5'-Triphosphate + Phosphatidate-Cl-Pool -> Diphosphate + Cytidine-5'-Diphosphate-Diacylglycerol-Cl-Pool | mitochondrion | 2.7.7.41 | CDS2 or CDS1 | 1330695, 9115637
HMR_0582: CDP-Diacylglycerol-Glycerol-3-Phosphate 3-Phosphatidyltransferase | Cytidine-5'-Diphosphate-Diacylglycerol + Glycerol 3-Phosphate -> H+ + Cytidine 5'-Monophosphate + Phosphatidyl Glycerol Phosphate | mitochondrion | 2.7.8.5 | PGS1 | 10799718, 12531542, 566612
PGPP_hsc: Transport of Phosphatidyl Glycerol Phosphate, Mitochondrial | H2O + Phosphatidyl Glycerol Phosphate -> Orthophosphate + Phosphatidylglycerol | mitochondrion | 3.2.1.18 | - | 22041191
HMR_0586: CDP-Diacylglycerol:Phosphatidylglycerol 3-Phosphatidyltransferase | Cytidine-5'-Diphosphate-Diacylglycerol + Phosphatidylglycerol -> H+ + Cytidine 5'-Monophosphate + Cardiolipin | mitochondrion | 2.7.8.- | CRLS1 | 10799718, 12531542, 1550861, 566612, 7833797
PAFHe: Platelet-Activating Factor Acetylhydrolase | H2O + 1-Alkyl 2-Acteylglycerol 3-Phosphocholine -> H+ + Acetate + 1-Alkyl 2-Lysoglycerol 3-Phosphocholine | extracellular space | 3.1.1.47 | PLA2G7 | 8675689
PCHOLPg_hs: Choline Phosphatase | H2O + Phosphatidylcholine -> H+ + Choline + Phosphatidate | Golgi apparatus | 3.1.4.4 | PLD1 | 11481335, 8530346
RE3301G: Phospholipase D | H2O + Phosphatidylserine <-> H+ + Phosphatidate + L-Serine | Golgi apparatus | 3.1.4.4 | PLD1 | 11182251
PSDm_hs: Phosphatidylserine Decarboxylase | H+ + Phosphatidylserine -> CO2 + Phosphatidylethanolamine | mitochondrion | 4.1.1.65 | PISD | 15052331, 9370338
PETOHMm_hs: Phosphatidylethanolamine N-Methyltransferase | 3 S-Adenosyl-L-Methionine + Phosphatidylethanolamine -> 3 H+ + 3 S-Adenosyl-L-Homocysteine + Phosphatidylcholine | mitochondrion | 2.1.1.17 | PEMT or PEMT or PEMT | 9989271
PCHOLPm_hs: Choline Phosphatase | H2O + Phosphatidylcholine -> H+ + Phosphatidate + Choline | mitochondrion | 3.1.4.4 | PLD1 | 11481335, 8530346
CDSm: Phosphatidate Cytidylyltransferase | H+ + Phosphatidate + Cytidine-5'-Triphosphate -> Diphosphate + Cytidine-5'-Diphosphate-Diacylglycerol | mitochondrion | 2.7.7.41 | CDS1 or CDS2 | -
RE0066C: Phosphatidylethanolamine N-Methyltransferase | S-Adenosyl-L-Methionine + Phosphatidyl-N-Methylethanolamine -> 2 H+ + S-Adenosyl-L-Homocysteine + Phosphatidyl-N-Dimethylethanolamine | cytosol | 2.1.1.17 | - | 12431977
RE3511C: Phosphatidylethanolamine N-Methyltransferase | S-Adenosyl-L-Methionine + Phosphatidyl-N-Dimethylethanolamine -> S-Adenosyl-L-Homocysteine + Phosphatidylcholine | cytosol | 2.1.1.17 | - | 12431977
RE0066M: Phosphatidylethanolamine N-Methyltransferase | S-Adenosyl-L-Methionine + Phosphatidyl-N-Methylethanolamine -> 2 H+ + S-Adenosyl-L-Homocysteine + Phosphatidyl-N-Dimethylethanolamine | mitochondrion | 2.1.1.17 | PEMT | 12431977
RE3511M: Phosphatidylethanolamine N-Methyltransferase | S-Adenosyl-L-Methionine + Phosphatidyl-N-Dimethylethanolamine -> S-Adenosyl-L-Homocysteine + Phosphatidylcholine | mitochondrion | 2.1.1.17 | PEMT | 12431977
RE0066R: Phosphatidylethanolamine N-Methyltransferase | S-Adenosyl-L-Methionine + Phosphatidyl-N-Methylethanolamine -> S-Adenosyl-L-Homocysteine + 2 H+ + Phosphatidyl-N-Dimethylethanolamine | endoplasmic reticulum | 2.1.1.17 | PEMT | 12431977
RE3511R: Phosphatidylethanolamine N-Methyltransferase | S-Adenosyl-L-Methionine + Phosphatidyl-N-Dimethylethanolamine -> S-Adenosyl-L-Homocysteine + Phosphatidylcholine | endoplasmic reticulum | 2.1.1.17 | PEMT | 12431977
PCHOLPr_hs: Choline Phosphatase | H2O + Phosphatidylcholine -> H+ + Choline + Phosphatidate | endoplasmic reticulum | 3.1.4.4 | PLD1 | 11481335, 8530346
RE3301R: Phospholipase D | H2O + Phosphatidylserine <-> H+ + Phosphatidate + L-Serine | endoplasmic reticulum | 3.1.4.4 | PLD1 | 11182251
HMR_0463: Phospholipase A2 | H2O + Phosphatidylcholine -> 1-Acyl-Sn-Glycero-3-Phosphocholine + Fatty-Acid-Ld-Pc-Pool | endoplasmic reticulum | 3.1.1.4 | PLA2G10 or PLA2G3 or PLA2G4C or PLA2G4A or PLA2G2D or PLA2G12A or PLA2G5 or PLA2G12B or PLA2G2F or PLA2G4D or PLB1 or PLA2G4F or JMJD7-PLA2G4B or PLA2G1B or PLAAT3 or PLA2G6 or PLA2G2C or PLA2G4E or PLA2G2A or PLA2G2E or PLA2G4B | 11275266, 14744027, 7356635
RE2911C: Alcohol Dehydrogenase (NADP+) | NADPH + 1-Acylglycerone 3-Phosphate -> H+ + NADP+ + Lysophosphatidic Acid | cytosol | 1.1.1.2 | AKR1A1 | 7669785
AGPAT2: 1-Acylglycerol-3-Phosphate O-Acyltransferase 1 (C16:0) | Lysophosphatidic Acid + Palmitoyl Coenzyme A (N-C16:0 Coenzyme A) -> CoA + Phosphatidate | cytosol | - | - | 21749716
AGPAT3: 1-Acylglycerol-3-Phosphate O-Acyltransferase 1 (C18:1) | Lysophosphatidic Acid + Octadecenoyl Coenzyme A (N-C18:1 Coenzyme A) -> CoA + Phosphatidate | cytosol | - | - | 21749716
AGPAT4: 1-Acylglycerol-3-Phosphate O-Acyltransferase 1 (C18:2) | Lysophosphatidic Acid + Linoleic Coenzyme A -> CoA + Phosphatidate | cytosol | - | - | 21749716
RE3267E: Diacylglycerol Cholinephosphotransferase | Cytidine-5'-Diphosphate-Ethanolamine + 1,2-Diacyl-Sn-Glycerol (Didodecanoyl, N-C12:0) -> H+ + Cytidine 5'-Monophosphate + Phosphatidylethanolamine | extracellular space | 2.7.8.2 | - | 10191259, 12221122
RE3267G: Diacylglycerol Cholinephosphotransferase | Cytidine-5'-Diphosphate-Ethanolamine + 1,2-Diacyl-Sn-Glycerol (Didodecanoyl, N-C12:0) -> H+ + Cytidine 5'-Monophosphate + Phosphatidylethanolamine | Golgi apparatus | 2.7.8.2 | CHPT1 | 10191259, 12221122
RE3267M: Diacylglycerol Cholinephosphotransferase | Cytidine-5'-Diphosphate-Ethanolamine + 1,2-Diacyl-Sn-Glycerol (Didodecanoyl, N-C12:0) -> H+ + Cytidine 5'-Monophosphate + Phosphatidylethanolamine | mitochondrion | 2.7.8.2 | - | 10191259, 12221122
RE3267N: Diacylglycerol Cholinephosphotransferase | Cytidine-5'-Diphosphate-Ethanolamine + 1,2-Diacyl-Sn-Glycerol (Didodecanoyl, N-C12:0) -> H+ + Cytidine 5'-Monophosphate + Phosphatidylethanolamine | nucleus | 2.7.8.2 | CEPT1 | 10191259, 12221122
RE3267R: Diacylglycerol Cholinephosphotransferase | Cytidine-5'-Diphosphate-Ethanolamine + 1,2-Diacyl-Sn-Glycerol (Didodecanoyl, N-C12:0) -> H+ + Phosphatidylethanolamine + Cytidine 5'-Monophosphate | endoplasmic reticulum | 2.7.8.2 | CEPT1 or SELENOI | 10191259, 12221122
PETOHMr_hs: Phosphatidylethanolamine N-Methyltransferase | 3 S-Adenosyl-L-Methionine + Phosphatidylethanolamine -> 3 S-Adenosyl-L-Homocysteine + 3 H+ + Phosphatidylcholine | endoplasmic reticulum | 2.1.1.17 | PEMT or PEMT or PEMT | 9989271
MAGLINL_HSe: Lipase, Extracellular, Formation of 1-Linoleoylglycerol | H2O + Diglyceride -> H+ + R Total + 1-Linoleoylglycerol | extracellular space | 3.1.1.3 | LPL or CEL | 11717312
MAGOLE_HSe: Lipase, Extracellular, Formation of 1-Oleoylglycerol | H2O + Diglyceride -> H+ + R Total + 1-Oleoylglycerol | extracellular space | 3.1.1.3 | LPL or CEL | 11717312
LPS5e: Lipase, Extracellular, Formation of 1-Palmitoylglycerol | H2O + Diglyceride -> H+ + R Total + 1-Palmitoylglycerol | extracellular space | 3.1.1.3 | LPL or CEL | 11717312
LPS6e: Lipase, Extracellular, Formation of 1-Stearoylglycerol | H2O + Diglyceride -> H+ + R Total + 1-Stearoylglycerol | extracellular space | 3.1.1.3 | LPL or CEL | 11717312
LPS7e: Lipase, Extracellular, Formation of 1-Linoleoylglycerol | H2O + Diglyceride -> H+ + R Total + 1-Arachidonoyl Glycerol | extracellular space | 3.1.1.3 | LPL or CEL | 11717312
ARACHETH: Formation of O-Arachidonoyl Ethanolamine | H2O + 1-Arachidonoyl-Sn-Glycero-3-Phosphoethanolamine -> H+ + Phosphatidate + O-Arachidonoyl Ethanolamine | extracellular space | 3.1.2.2 | PLD1 or PLD2 | 19126434
DIDECAETH: Formation of C12:0-Ethanolamide | H2O + 1-Didecanoylglycerophosphoethanolamine (C12:0 Pe) -> Phosphatidate + C12:0-Ethanolamide, Didecanoyl Ethanolamide | extracellular space | - | PLD1 or PLD2 | 19126434
DIHOLINETH: Formation of Dihomo-Gamma-Linolenoyl Ethanolamide | H2O + 1-Dihomo-Linolenoylglycerophosphoethanolamine (20:3, Delta 8, 11, 14) -> Phosphatidate + Dihomo-Gamma-Linolenoyl Ethanolamide | extracellular space | - | PLD1 or PLD2 | 19126434
DOCOHEXETHc: Formation of Docosahexaenoyl Ethanolamide | H2O + 1-Docosahexenoylglyceroethanolamine (Delta 4, 7, 10, 13, 16, 19), Lpe (22:6) -> Phosphatidate + Docosahexaenoyl Ethanolamide | extracellular space | - | PLD1 or PLD2 | 19126434
DOCTETETH: Formation of Docosatetraenoyl Ethanolamide (22:4, Delta 7, 10, 13, 16) | H2O + 1-Docosatetraenoyglycerophosphoethanolamine (22:4, Delta 7, 10, 13, 16) -> Phosphatidate + Docosatetraenoyl Ethanolamide (22:4, Delta 7, 10, 13, 16) | extracellular space | - | PLD1 or PLD2 | 19126434
HEPDECETH: Formation of Heptadecanoyl Thanolamide (C17:0) | H2O + 1-Pentadecanoylglycerophosphoethanolamine (C15:0 Pe) -> Phosphatidate + Heptadecanoyl Thanolamide (C17:0) | extracellular space | - | PLD1 or PLD2 | 19126434
HEXDECEETH: Formation of C16:1-Ethanolamide | H2O + 1-Hexadecenoylglycerophosphoethanolamine (C16:1 Pe, Delta 9) -> Phosphatidate + Hexadecenoyl Ethanolamide, C16:1-Ethanolamide (Delta 9) | extracellular space | - | PLD1 or PLD2 | 19126434
OLEETH: Formation of Oleoyl Ethanolamide | H2O + 1-Oleoylglycerophosphoethanolamine (Delta 9) -> Phosphatidate + Oleoyl Ethanolamide | extracellular space | - | PLD1 or PLD2 | 19126434
PELINETH: Formation of Linoleoyl Ethanolamide | H2O + 1-Linoleoylglycerophosphoethanolamine (Delta 9,12) -> Phosphatidate + Linoleoyl Ethanolamide | extracellular space | - | PLD1 or PLD2 | 19126434
PENDECAETH: Formation of Pentadecanoyl Thanolamide (C15:0) | H2O + 1-Pentadecanoylglycerophosphoethanolamine (C15:0 Pe) -> Phosphatidate + Pentadecanoyl Thanolamide (C15:0) | extracellular space | - | PLD1 or PLD2 | 19126434
PEPALM: Formation of Palmitoylethanolamide | H2O + 1-Palmitoylglycerophosphoethanolamine -> Phosphatidate + Palmitoylethanolamide | extracellular space | - | PLD1 or PLD2 | 19126434
STEETH: Formation of Stearoyl Ethanolamide | H2O + 1-Stearoylglycerophosphoethanolamine -> Phosphatidate + Stearoyl Ethanolamide | extracellular space | - | PLD1 or PLD2 | 19126434
TETDECAETH: Formation of C14:0-Ethanolamide | H2O + 1-Didecanoylglycerophosphoethanolamine (C12:0 Pe) -> Phosphatidate + C14:0-Ethanolamide, Tetradecanoyl Ethanolamide | extracellular space | - | PLD1 or PLD2 | 19126434
TRIDECETH: Formation of C13:0-Ethanolamide | H2O + 1-Tridecanoylglycerophosphoethanolamine (C13:0 Pe) -> Phosphatidate + Tridecanoyl Thanolamide (C13:0) | extracellular space | - | PLD1 or PLD2 | 19126434
CHYLO_HSSYN: Formation of Chylomicron | Triglyceride + Apoa1 + ApoB100 + ApoC1 + ApoC2 + ApoC3 + ApoE -> Chylomicron Lipoprotein | cytosol | - | - | -
CHYLO_HSSEC: Secretion of Chylomicron | Chylomicron Lipoprotein [cytosol] -> Chylomicron Lipoprotein [extracellular space] | several | - | - | -
CHYLO_HSDEG: Degradation of Chylomicron | H2O + Chylomicron Lipoprotein -> R Total + R Total 2 Position + R Total 3 Position + Glycerol + Apoa1 + ApoB100 + ApoC1 + ApoC2 + ApoC3 + ApoE | extracellular space | - | - | -
HMR_0001: Lipoprotein Lipase | Chylomicron -> 77243 Tags-Chylomicron-Pool + Chylomicron-Remnant | extracellular space | 3.1.1.34, 3.1.1.23 | MGLL or ABHD12 or SDC1 or HSPG2 or ABHD6 or LPL or GPIHBP1 | 3942763, 1279089, 5057882, 8728311, 16200213
HMR_0002: Lipoprotein Lipase | H2O + Tags-Chylomicron-Pool -> 1,2-Diacylglycerol-Chylomicron-Pool + Fatty-Acid-Chylomicron-Pool | extracellular space | 3.1.1.34 | LPL | -
HMR_0003: Triacylglycerol Lipase | H2O + 1,2-Diacylglycerol-Chylomicron-Pool -> Fatty-Acid-Chylomicron-Pool + Monoacylglycerol-Chylomicron-Pool | extracellular space | 3.1.1.3 | PNPLA4 or LIPE or PNPLA3 or LIPG or AADAC or DAGLA or DAGLB or PNLIPRP2 or LIPC or CEL or PNLIP or PNPLA2 or LIPF or PNLIPRP1 or PNLIPRP3 | -
HMR_0005: Acylglycerol Lipase | H2O + Monoacylglycerol-Chylomicron-Pool -> Glycerol + Fatty-Acid-Ld-Tg1-Pool | cytosol | 3.1.1.23 | MGLL or ABHD12 or ABHD6 | -
HMR_0594: 1-Acylglycerol-3-Phosphate O-Acyltransferase | Acyl Coenzyme A-Bile-Pc-Pool + 1-Acylglycerol-3P-Bile-Pc-Pool -> CoA + Phosphatidate-Bile-Pc-Pool | cytosol | 2.3.1.51 | ABHD5 or AGPAT4 or MBOAT2 or AGPAT5 or AGPAT3 or AGPAT2 or MBOAT1 or LCLAT1 or AGPAT1 or AGPAT1 or AGPAT1 or AGPAT1 or AGPAT1 or AGPAT1 or AGPAT1 | 16620771
HMR_0602: Phosphatidate Phosphatase | H2O + Phosphatidate-Bile-Pc-Pool -> Orthophosphate + 1,2-Diacylglycerol-Bile-Pc-Pool | cytosol | 3.1.3.4 | PLPP1 or LPIN2 or PLPPR2 or PLPPR4 or PLPPR3 or LPIN3 or LPIN1 or PLPP2 or PLPP5 or PLPP3 or PLPP4 | 15258914, 17463059
HMR_0613: CDP-Diacylglycerol-Inositol 3-Phosphatidyltransferase | Myo-Inositol + Cytidine-5'-Diphosphate-Diacylglycerol -> H+ + 1-Phosphatidyl-1D-Myo-Inositol + Cytidine 5'-Monophosphate | endoplasmic reticulum | 2.7.8.11 | CDIPT | 9370331
HMR_0703: Formate Dehydrogenase | 2 H+ + Palmitoyl Coenzyme A (N-C16:0 Coenzyme A) + 2 NADPH -> CoA + 2 NADP+ + Hexadecanol | peroxisome | 1.2.1.2 | FAR2 or FAR1 | 15220348
HMR_0706: Glycerone-Phosphate O-Acyltransferase | Hexadecanol + 1-Palmitoyl-Dihydroxyacetone-Phosphate -> H+ + Hexadecanoate (N-C16:0) + 1-(1Z-Hexadecenyl)-Glycero-3-Phosphate | peroxisome | 2.3.1.42 | GNPAT | 10215861, 10692424, 10415121
HMR_7594: 1-Acyl-Glycerone-3-Phosphate:Long-Chain-Alcohol O-3-Phospho-2-Oxopropanyltransferase | Acyl-Dihydroxyacetone Phosphate + Hexadecanol -> Hexadecanoate (N-C16:0) + O-Alkylglycerone Phosphate | peroxisome | 2.5.1.26 | AGPS | -
HMR_0705: Glycerone-Phosphate O-Acyltransferase | Palmitoyl Coenzyme A (N-C16:0 Coenzyme A) + Dihydroxyacetone Phosphate -> CoA + 1-Palmitoyl-Dihydroxyacetone-Phosphate | peroxisome | 2.3.1.42 | GNPAT | 10215861, 9536089, 11237722, 8186247
HMR_0708: Glycerone-Phosphate O-Acyltransferase | H+ + NADPH + 1-(1Z-Hexadecenyl)-Glycero-3-Phosphate -> NADP+ + 1-Hexadecyl-Glycero-3-Phosphate | cytosol | 2.3.1.42 | GNPAT | 2335525
HMR_5254: Phospholipase A2 | H2O + Phosphatidylcholine -> 1-Acyl-Sn-Glycero-3-Phosphocholine + Fatty-Acid-Ld-Pc-Pool | lysosome | 3.1.1.4 | PLA2G10 or PLA2G3 or PLA2G4C or PLA2G4A or PLA2G2D or PLA2G12A or PLA2G5 or PLA2G12B or PLA2G2F or PLA2G4D or PLB1 or PLA2G4F or JMJD7-PLA2G4B or PLA2G1B or PLAAT3 or PLA2G6 or PLA2G2C or PLA2G4E or PLA2G2A or PLA2G2E or PLA2G4B | 11275266, 14744027, 7356635
HMR_7602: Acyl Coenzyme A:1-Alkenylglycerophosphoethanolamine O-Acyltransferase | Acyl Coenzyme A-Ld-Tg2-Pool + 1-(1-Alkenyl)-Sn-Glycero-3-Phosphoethanolamine -> CoA + 1-Alkenyl 2-Acylglycerol 3-Phosphoethanolamine Plasmalogen | cytosol | 2.3.1.23 | LPCAT2 or LPCAT3 or LPCAT1 or LPCAT4 | -
HMR_7606: Lysoplasmalogen Ethanolamine Phosphohydrolase | H2O + 1-(1-Alkenyl)-Sn-Glycero-3-Phosphoethanolamine -> H+ + Ethanolamine Phosphate + 1-(1-Alkenyl)-Sn-Glycerol | cytosol | 3.1.4.38 | ENPP6 | -
HMR_7607: 1- (1-Alkenyl)-Sn-Glycero-3-Phosphoethanolamine Ethanolaminehydrolase | H2O + H+ + 1-(1-Alkenyl)-Sn-Glycero-3-Phosphoethanolamine -> Ethanolamine + 1-(1-Alkenyl)-Sn-Glycero-3-Phosphate | cytosol | 3.1.4.39 | ENPP2 | -
HMR_7755: ATP:Glycerone Phosphotransferase | ATP + Glycerone -> H+ + ADP + Dihydroxyacetone Phosphate | extracellular space | 2.7.1.29 | TKFC | -
HMR_0591: 1-Acylglycerol-3-Phosphate O-Acyltransferase | Acyl Coenzyme A-Ld-Ps-Pool + 1-Acylglycerol-3P-Ld-Ps-Pool -> CoA + Phosphatidate-Ld-Ps-Pool | cytosol | 2.3.1.51 | ABHD5 or AGPAT4 or MBOAT2 or AGPAT5 or AGPAT3 or AGPAT2 or MBOAT1 or LCLAT1 or AGPAT1 or AGPAT1 or AGPAT1 or AGPAT1 or AGPAT1 or AGPAT1 or AGPAT1 | 16620771
HMR_0599: Phosphatidate Phosphatase | H2O + Phosphatidate-Ld-Ps-Pool -> Orthophosphate + 1,2-Diacylglycerol-Ld-Ps-Pool | cytosol | 3.1.3.4 | PLPP1 or LPIN2 or PLPPR2 or PLPPR4 or PLPPR3 or LPIN3 or LPIN1 or PLPP2 or PLPP5 or PLPP3 or PLPP4 | 8403799, 9370313
HMR_0671: Triacylglycerol Lipase | H2O + 1,2-Diacylglycerol-Ld-Ps-Pool -> 1-Acylglycerol-Ld-Ps-Pool + Fatty-Acid-Ld-Ps-Pool | cytosol | 3.1.1.3 | PNPLA4 or LIPE or PNPLA3 or LIPG or AADAC or DAGLA or DAGLB or PNLIPRP2 or LIPC or CEL or PNLIP or PNPLA2 or LIPF or PNLIPRP1 or PNLIPRP3 | 11812220, 15224187
HMR_0676: Acylglycerol Kinase | ATP + 1-Acylglycerol-Ld-Ps-Pool -> H+ + ADP + 1-Acylglycerol-3P-Ld-Ps-Pool | cytosol | 2.7.1.94 | AGK | -
HMR_0682: Acylglycerol Lipase | H2O + 1-Acylglycerol-Ld-Ps-Pool -> Glycerol + Fatty-Acid-Ld-Ps-Pool | cytosol | 3.1.1.23 | MGLL or ABHD12 or ABHD6 | 15272052, 8526865, 889853, 9341166
HMR_0593: 1-Acylglycerol-3-Phosphate O-Acyltransferase | Acyl Coenzyme A-Ld-Sm-Pool + 1-Acylglycerol-3P-Ld-Sm-Pool -> CoA + Phosphatidate-Ld-Sm-Pool | cytosol | 2.3.1.51 | ABHD5 or AGPAT4 or MBOAT2 or AGPAT5 or AGPAT3 or AGPAT2 or MBOAT1 or LCLAT1 or AGPAT1 or AGPAT1 or AGPAT1 or AGPAT1 or AGPAT1 or AGPAT1 or AGPAT1 | 16620771
HMR_0601: Phosphatidate Phosphatase | H2O + Phosphatidate-Ld-Sm-Pool -> Orthophosphate + 1,2-Diacylglycerol-Ld-Sm-Pool | cytosol | 3.1.3.4 | PLPP1 or LPIN2 or PLPPR2 or PLPPR4 or PLPPR3 or LPIN3 or LPIN1 or PLPP2 or PLPP5 or PLPP3 or PLPP4 | 8403799, 9370313
HMR_0672: Triacylglycerol Lipase | H2O + 1,2-Diacylglycerol-Ld-Sm-Pool -> 1-Acylglycerol-Ld-Sm-Pool + Fatty-Acid-Ld-Sm-Pool | cytosol | 3.1.1.3 | PNPLA4 or LIPE or PNPLA3 or LIPG or AADAC or DAGLA or DAGLB or PNLIPRP2 or LIPC or CEL or PNLIP or PNPLA2 or LIPF or PNLIPRP1 or PNLIPRP3 | 11812220, 15224187
HMR_0678: Acylglycerol Kinase | ATP + 1-Acylglycerol-Ld-Sm-Pool -> H+ + ADP + 1-Acylglycerol-3P-Ld-Sm-Pool | cytosol | 2.7.1.94 | AGK | -
HMR_0684: Acylglycerol Lipase | H2O + 1-Acylglycerol-Ld-Sm-Pool -> Glycerol + Fatty-Acid-Ld-Sm-Pool | cytosol | 3.1.1.23 | MGLL or ABHD12 or ABHD6 | 15272052, 8526865, 889853, 9341166